One subsystem of Bacteroides_SEED_model (itsamit/Type-2-diabetes), a genome-scale metabolic model of an organism or community that the file does not name: 3 reactions and 3 genes.
The model file names no subsystems; reactions are grouped by the subsystem or pathway that their identifiers have in BiGG, VMH, KEGG or MetaCyc, so a group may be only a fragment of its pathway.

- beta-Alanyl-CoA ⇌ NH3 + Acrylyl-CoA in the cytosol_0. beta alanyl CoA ammonia lyase acryloyl CoA forming (EC 4.3.1.6), encoded by fig|6666666.865181.peg.1729.
- L-Aspartate + H+ → CO2 + beta-Alanine in the cytosol_0. L aspartate 1 carboxy lyase beta alanine forming (EC 4.1.1.11, 4.1.1.15), encoded by fig|6666666.865181.peg.641.
- ATP + beta-Alanine + Pantoate → PPi + AMP + 2 H+ + PAN in the cytosol_0. Pantoate beta alanine ligase AMP forming (EC 6.3.2.1), encoded by fig|6666666.865181.peg.642.

Subsystem: beta-Alanine metabolism